A KEGG organism pathway
Organism: Allobosea sp. F3-2 (Prokaryotes > Bacteria > Alphaproteobacteria > Allobosea)
Genes are placed on KEGG's reference pathway by orthology. The organism may not use every step.

Reactions:
Urea => CO2. Urea + H2O <=> CO2 + 2 Ammonia (R00131, EC 3.5.1.5). Catalysed by urease subunit alpha: ureC (FQV39_16785); urease subunit beta: FQV39_16790; urease subunit gamma: FQV39_16800.
Urea-1-carboxylate => CO2. Urea-1-carboxylate + H2O <=> 2 CO2 + 2 Ammonia (R00005, EC 3.5.1.54). Catalysed by allophanate hydrolase: atzF (FQV39_02780).
Urea => HCO3-. Urea + 2 H2O <=> HCO3- + 2 Ammonia (R13420, EC 3.5.1.5). Catalysed by urease subunit alpha: ureC; urease subunit beta: FQV39_16790; urease subunit gamma: FQV39_16800.
1-Carboxybiuret => Urea-1,3-dicarboxylate. 1-Carboxybiuret + H2O <=> Urea-1,3-dicarboxylate + Ammonia (R12333, EC 3.5.1.131). Catalysed by 1-carboxybiuret hydrolase: FQV39_02795.
Biuret => Urea-1-carboxylate. Biuret + H2O <=> Urea-1-carboxylate + Ammonia (R05563, EC 3.5.1.84). Catalysed by biuret amidohydrolase: FQV39_02785, FQV39_09065.

Name of this pathway: Atrazine degradation - Allobosea sp. F3-2
KEGG pathway bof00791
Class: Metabolism > Xenobiotics biodegradation and metabolism
